SRR9274770.asm1 (Gibbons-Lab/2021_microbiome_course_data): Citric Acid Cycle
Organism: an organism or community that the file does not name
15 reactions and 14 genes.
The model file names no subsystems; reactions are grouped by the subsystem or pathway that their identifiers have in BiGG, VMH, KEGG or MetaCyc, so a group may be only a fragment of its pathway.

1. Oxoglutarate dehydrogenase (dihydrolipoamide S-succinyltransferase), EC 2.3.1.61
   CoA + S Succinyldihydrolipoamide => Dihydrolipoamide + Succinyl-CoA  (cytosol)

2. Succinyl-CoA synthetase (ADP-forming), EC 6.2.1.5
   ATP + CoA + Succinate <=> ADP + Phosphate + Succinyl-CoA  (cytosol)
   Genes: k79_95_23

3. FRD, EC 1.3.5.1
   FADH2 + Fumarate => FAD + Succinate  (cytosol)
   Genes: k79_95_41

4. Fumarate reductase
   Fumarate + Menaquinol 8 => Menaquinone 8 + Succinate  (cytosol)
   Genes: k79_95_41

5. Fumarate reductase, EC 1.3.99.1
   2-Demethylmenaquinol 8 + Fumarate => 2-Demethylmenaquinone 8 + Succinate  (cytosol)
   Genes: k79_95_41

6. Fumarase, EC 4.2.1.2
   Fumarate + H2O <=> L-Malate  (cytosol)
   Genes: k79_205_57

7. Malate dehydrogenase, EC 1.1.1.299, 1.1.1.37
   L-Malate + NAD+ <=> H+ + NADH + Oxaloacetate  (cytosol)
   Genes: k79_25_35

8. Citrate synthase, EC 2.3.3.1, 2.3.3.16, 2.3.3.3
   Acetyl-CoA + H2O + Oxaloacetate => Citrate + CoA + H+  (cytosol)
   Genes: k79_35_89

9. Aconitate hydratase, EC 4.2.1.3
   Citrate <=> Isocitrate  (cytosol)
   Genes: k79_35_91 or (k79_251_84 and k79_251_85)

10. Aconitase (half-reaction B, Isocitrate hydro-lyase), EC 4.2.1.3
   Cis-Aconitate + H2O <=> Isocitrate  (cytosol)
   Genes: k79_35_91

11. Isocitrate dehydrogenase (NADP), EC 1.1.1.42
   Isocitrate + NADP+ <=> 2-Oxoglutarate + CO2 + NADPH  (cytosol)
   Genes: k79_35_90

12. 2-Oxogluterate dehydrogenase, EC 1.2.1.52, 1.2.4.2, 1.8.1.4, 2.3.1.61
   2-Oxoglutarate + CoA + NAD+ => CO2 + NADH + Succinyl-CoA  (cytosol)
   Genes: k79_48_44 or k79_95_31

13. MNXR84838
   2-Oxoglutarate + CoA + 2 Oxidized ferredoxin => CO2 + 2 Reduced ferredoxin + H+ + Succinyl-CoA  (cytosol)
   Genes: k79_156_48 and k79_156_49

14. Aconitase (half-reaction A, Citrate hydro-lyase), EC 4.2.1.3
   Citrate <=> Cis-Aconitate + H2O  (cytosol)
   Genes: k79_35_91

15. Succinate dehydrogenase, EC 1.3.5.1
   FADH2 + Fumarate => FAD + Succinate  (cytosol)
   Genes: k79_36_43 or k79_95_41